A KEGG organism pathway
Organism: Borrelia hermsii CC1 (Prokaryotes > Bacteria > Spirochaetota > Borrelia)
Derived from the reference map by orthology, which does not show that the pathway is active here.
Only part of this genome's gene assignments is listed here.

Reaction sequence 1 (genes listed for only part of it):
(1) UMP <=> UDP. Reaction R00158.
(2) UDP <=> UTP. ATP + UDP <=> ADP + UTP (R00156, EC 2.7.4.6). Catalysed by nucleoside-diphosphate kinase: L283_02315.
(3) UTP => CTP. ATP + UTP + Ammonia <=> ADP + Orthophosphate + CTP (R00571, EC 6.3.4.2). Catalysed by CTP synthase: pyrG (L283_02885). Alternatively: ATP + UTP + L-Glutamine + H2O <=> ADP + Orthophosphate + CTP + L-Glutamate (R00573, EC 6.3.4.2). Catalysed by CTP synthase: pyrG.
(4) CTP <=> CDP. ATP + CDP <=> ADP + CTP (R00570, EC 2.7.4.6). Catalysed by nucleoside-diphosphate kinase: L283_02315.

Further reactions:
  dUDP <=> dUTP. ATP + dUDP <=> ADP + dUTP (R02331, EC 2.7.4.6). Catalysed by nucleoside-diphosphate kinase: L283_02315.
  dTDP <=> dTTP. ATP + dTDP <=> ADP + dTTP (R02093, EC 2.7.4.6). Catalysed by nucleoside-diphosphate kinase: L283_02315.
  Uridine => UMP. ATP + Uridine <=> ADP + UMP (R00964, EC 2.7.1.48). Catalysed by uridine kinase: L283_00075.
  Uridine => UMP. UTP + Uridine <=> UDP + UMP (R00967). Catalysed by uridine kinase: L283_00075.
  Uridine => UMP. GTP + Uridine <=> GDP + UMP (R00968, EC 2.7.1.48). Catalysed by uridine kinase: L283_00075.
  Uridine => UMP. ITP + Uridine <=> IDP + UMP (R00970). Catalysed by uridine kinase: L283_00075.
  Uridine => UMP. dGTP + Uridine <=> dGDP + UMP (R01880). Catalysed by uridine kinase: L283_00075.
  Uridine => UMP. dTTP + Uridine <=> dTDP + UMP (R02097). Catalysed by uridine kinase: L283_00075.
  Uridine => UMP. dCTP + Uridine <=> dCDP + UMP (R02327). Catalysed by uridine kinase: L283_00075.
  Uridine => UMP. dUTP + Uridine <=> dUDP + UMP (R02332). Catalysed by uridine kinase: L283_00075.
  Deoxyuridine => dUMP. ATP + Deoxyuridine <=> ADP + dUMP (R02099, EC 2.7.1.21). Catalysed by thymidine kinase: L283_04000.
  Thymidine => dTMP. ATP + Thymidine <=> ADP + dTMP (R01567, EC 2.7.1.21). Catalysed by thymidine kinase: L283_04000.
  Cytidine => CMP. ATP + Cytidine <=> ADP + CMP (R00513, EC 2.7.1.48). Catalysed by uridine kinase: L283_00075.
  Cytidine => CMP. UTP + Cytidine <=> UDP + CMP (R00516). Catalysed by uridine kinase: L283_00075.
  dCDP <=> dCTP. ATP + dCDP <=> ADP + dCTP (R02326, EC 2.7.4.6). Catalysed by nucleoside-diphosphate kinase: L283_02315.
  2'-Deoxy-5-hydroxymethylcytidine-5'-diphosphate => 2'-Deoxy-5-hydroxymethylcytidine-5'-triphosphate. 2'-Deoxy-5-hydroxymethylcytidine-5'-diphosphate + ATP <=> 2'-Deoxy-5-hydroxymethylcytidine-5'-triphosphate + ADP (R00139, EC 2.7.4.6). Catalysed by nucleoside-diphosphate kinase: L283_02315.
  Cytidine => CMP. GTP + Cytidine <=> GDP + CMP (R00517, EC 2.7.1.48). Catalysed by uridine kinase: L283_00075.
  Cytidine => CMP. dATP + Cytidine <=> dADP + CMP (R01548). Catalysed by uridine kinase: L283_00075.
  Cytidine => CMP. dGTP + Cytidine <=> dGDP + CMP (R02091). Catalysed by uridine kinase: L283_00075.
  Cytidine => CMP. dCTP + Cytidine <=> dCDP + CMP (R02371). Catalysed by uridine kinase: L283_00075.
  Cytidine => CMP. dUTP + Cytidine <=> dUDP + CMP (R02372). Catalysed by uridine kinase: L283_00075.
  2',3'-Cyclic UMP => 3'-UMP. 2',3'-Cyclic UMP + H2O <=> 3'-UMP (R03538, EC 3.1.4.16). Catalysed by 2',3'-cyclic-nucleotide 2'-phosphodiesterase: L283_02525.
  2',3'-Cyclic CMP => 3'-CMP. 2',3'-Cyclic CMP + H2O <=> 3'-CMP (R03929, EC 3.1.4.16). Catalysed by 2',3'-cyclic-nucleotide 2'-phosphodiesterase: L283_02525.

This pathway is Pyrimidine metabolism - Borrelia hermsii CC1.
KEGG pathway bhi00240
Class: Metabolism > Nucleotide metabolism
